# Vancomycin resistance - Wolbachia endosymbiont of Spodoptera picta
KEGG pathway wes01502
Organism: Wolbachia endosymbiont of Spodoptera picta (Prokaryotes > Bacteria > Alphaproteobacteria > Wolbachia)
Projected from a reference pathway through KEGG orthologs, so not all of it need apply to this organism.
Class: Human Diseases > Drug resistance: antimicrobial

[Genes]
- JKF54_00415: D-alanine--D-alanine ligase [K01921; EC 6.3.2.4]
- JKF54_04425: UDP-N-acetylmuramoyl-tripeptide--D-alanyl-D-alanine ligase [K01929; EC 6.3.2.10]
- JKF54_04325: phospho-N-acetylmuramoyl-pentapeptide-transferase [K01000; EC 2.7.8.13]
- JKF54_04190: UDP-N-acetylglucosamine--N-acetylmuramyl-(pentapeptide) pyrophosphoryl-undecaprenol N-acetylglucosamine transferase [K02563; EC 2.4.1.227]
